One subsystem of iCN718 strain model 696749.3, a genome-scale metabolic model of Acinetobacter baumannii strain 696749.3: 17 reactions and 30 genes.

reaction | equation | compartment | EC | gene rule | PMID
Aldose 1-epimerase (glucose) | D-Glucose (glc__bD_c) <=> D-Glucose (glc__D_c) | cytosol | - | ABAYE2829 | -
Phosphoglucomutase | D-Glucose 1-phosphate <=> D-Glucose 6-phosphate | cytosol | 5.4.2.2, 5.4.2.5, 5.4.2.8 | ABAYE2928 or ABAYE3800 | -
Glucose 6 phosphate isomerase | D-Glucose 6-phosphate <=> Beta D glucose 6 phosphate C6H11O9P | cytosol | 5.1.3.15, 5.3.1.9 | ABAYE3801 | -
Glucose 6 phosphate isomerase | Beta D glucose 6 phosphate C6H11O9P <=> D-Fructose 6-phosphate | cytosol | 5.3.1.9 | ABAYE3801 | -
Glucose-6-phosphate isomerase | D-Glucose 6-phosphate <=> D-Fructose 6-phosphate | cytosol | 5.3.1.9 | ABAYE3801 | -
Fructose-bisphosphatase | D-Fructose 1,6-bisphosphate + H2O => D-Fructose 6-phosphate + Phosphate | cytosol | 3.1.3.11 | ABAYE0899 | -
Fructose-bisphosphate aldolase | D-Fructose 1,6-bisphosphate <=> Dihydroxyacetone phosphate + Glyceraldehyde 3-phosphate | cytosol | 4.1.2.13 | ABAYE2088 | -
Triose-phosphate isomerase | Dihydroxyacetone phosphate <=> Glyceraldehyde 3-phosphate | cytosol | 5.3.1.1 | ABAYE3443 | -
Glyceraldehyde-3-phosphate dehydrogenase | Glyceraldehyde 3-phosphate + NAD+ + Phosphate <=> 3-Phospho-D-glyceroyl phosphate + H+ + NADH | cytosol | 1.2.1.12, 1.2.1.59 | ABAYE0958 | -
Phosphoglycerate kinase | 3-Phospho-D-glycerate + ATP C10H12N5O13P3 <=> 3-Phospho-D-glyceroyl phosphate + ADP C10H12N5O10P2 | cytosol | 2.7.2.3 | ABAYE2090 | -
Phosphoglycerate mutase | D-Glycerate 2-phosphate <=> 3-Phospho-D-glycerate | cytosol | 5.4.2.1, 5.4.2.11, 5.4.2.12 | ABAYE3537 | -
Enolase | D-Glycerate 2-phosphate <=> H2O + Phosphoenolpyruvate | cytosol | 4.2.1.11 | ABAYE1669 | -
Alcohol dehydrogenase (ethanol) | Ethanol + NAD+ <=> Acetaldehyde + H+ + NADH | cytosol | 1.1.1.1, 1.1.1.71 | ABAYE0763 or ABAYE1463 or ABAYE1522 or ABAYE1861 or p2ABAYE0004 or p3ABAYE0020 or p3ABAYE0024 | -
Aldehyde dehydrogenase (acetaldehyde, NAD) | Acetaldehyde + H2O + NAD+ => Acetate + 2 H+ + NADH | cytosol | 1.2.1.3, 1.2.1.5 | ABAYE1028 or ABAYE1460 or ABAYE2333 or ABAYE2837 | -
Acetyl-CoA synthetase | Acetate + ATP C10H12N5O13P3 + CoA <=> Acetyl-CoA + AMP C10H12N5O7P + Diphosphate | cytosol | 6.2.1.1 | ABAYE0179 or ABAYE1413 or ABAYE3766 | -
Pyruvate dehydrogenase (dihydrolipoamide) reversible | S-Acetyldihydrolipoamide + CoA <=> Acetyl-CoA + Dihydrolipoamide C8H17NOS2 | cytosol | 2.3.1.12, 2.3.1.168 | ABAYE0158 or ABAYE1946 | -
Pyruvate dehydrogenase (dihydrolipoamide dehydrogenase) reversible | Dihydrolipoamide C8H17NOS2 + NAD+ => H+ + Lipoamide C8H15NOS2 + NADH | cytosol | 1.8.1, 1.8.1.4 | ABAYE0505 or ABAYE0782 or ABAYE1945 | -

Subsystem: Glycolysis/ Gluconeogenesis